EMBL GEMs Bacteroides graminisolvens DSM 19988 JCM 15093: Tyrosine metabolism
Organism: Bacteroides graminisolvens DSM 19988 JCM 15093
4 reactions and 2 genes.
The model file names no subsystems; reactions are grouped by the subsystem or pathway that their identifiers have in BiGG, VMH, KEGG or MetaCyc, so a group may be only a fragment of its pathway.

reaction | equation | compartment | EC | gene rule | PMID
4 carboxy 2 hydroxymuconate 6 semialdehyde dehydrogenase | H2O + Nicotinamide adenine dinucleotide + 2-Hydroxy-5-carboxymethylmuconate-Semialdehyde → 2 H+ + Nicotinamide adenine dinucleotide - reduced + 5-Carboxymethyl-2-hydroxymuconate | cytosol | 1.2.1.60 | - | -
5 carboxymethyl 2 hydroxymuconate delta isomerase | 5-Carboxymethyl-2-hydroxymuconate → 5-Carboxy-2-oxohept-3-enedioate | cytosol | 5.3.3.10 | - | -
2-hydroxyhepta-2,4-diene-1,7-dioate isomerase | 2-Hydroxyhepta-2-4-dienedioate ⇌ 2-Oxohept-3-ene-1,7-dioate | cytosol | - | WP_027318070.1 | -
2-oxo-hept-3-ene-1,7-dioate hydratase | H2O + 2-Oxohept-3-ene-1,7-dioate → 2,4-Dihydroxyhept-2-enedioate | cytosol | 4.2.1.- | WP_024996744.1 | -